Path2Models BMID000000141639: Cysteine and methionine metabolism
Organism: Sphaerochaeta globosa (strain ATCC BAA-1886 / DSM 22777 / Buddy)
27 reactions and 20 genes.
The model assigns no subsystems; reactions are grouped by the KEGG pathway of their KEGG reaction, so a group may be only a fragment of its pathway. Arrows are two-way because the pipeline did not curate directions.

reaction | equation | compartment | EC | gene rule | PMID
MNXR861_i: ATP:L-aspartate 4-phosphotransferase | ATP + L-aspartate(1-) <-> 4-phosphonato-L-aspartic acid(2-) + ADP | intracellular | 2.7.2.4 | SpiBuddy_0848 or SpiBuddy_1711 | -
MNXR832_i: L-Aspartate-4-semialdehyde:NADP+ oxidoreductase (phosphorylating) | H(+) + 4-phosphonato-L-aspartic acid(2-) + NADPH <-> L-aspartate 4-semialdehyde + NADP(+) + phosphate | intracellular | 1.2.1.11 | SpiBuddy_1112 or SpiBuddy_2725 | -
MNXR3044_i: L-Homoserine:NAD+ oxidoreductase | H(+) + NADH(2-) + L-aspartate 4-semialdehyde <-> L-homoserine zwitterion + NAD(+) | intracellular | 1.1.1.3 | SpiBuddy_1711 | -
MNXR3045_i: L-homoserine:NADP+ oxidoreductase | H(+) + L-aspartate 4-semialdehyde + NADPH <-> L-homoserine zwitterion + NADP(+) | intracellular | 1.1.1.3 | SpiBuddy_1711 | -
MNXR3051_i: Succinyl-CoA:L-homoserine O-succinyltransferase | CoA + O-succinyl-L-homoserinate(1-) <-> L-homoserine zwitterion + succinyl-CoA(5-) | intracellular | 2.3.1.46 | SpiBuddy_1732 | -
MNXR3650_i: 5-Methylthio-5-deoxy-D-ribose-1-phosphate ketol-isomerase | S-methyl-5-thio-alpha-D-ribose 1-phosphate(2-) <-> S-methyl-5-thio-D-ribulose 1-phosphate(2-) | intracellular | 5.3.1.23 | SpiBuddy_1535 or SpiBuddy_1734 or SpiBuddy_1944 | -
MNXR3639_i: S-methyl-5'-thioadenosine:phosphate S-methyl-5-thio-alpha-D-ribosyl-transferase | adenine + S-methyl-5-thio-alpha-D-ribose 1-phosphate(2-) <-> 5'-S-methyl-5'-thioadenosine + phosphate | intracellular | 2.4.2.28 | SpiBuddy_1534 | -
MNXR55735_i: Methylthioadenosine methylthioribohydrolase | adenine + 5-S-methyl-5-thio-alpha-D-ribofuranose <-> 5'-S-methyl-5'-thioadenosine + H2O | intracellular | 3.2.2.16, 3.2.2.9 | SpiBuddy_2071 | -
MNXR1361_i: L-cystathionine L-homocysteine-lyase (deaminating; pyruvate-forming) | H2O + L-cystathionine dizwitterion <-> homocysteine zwitterion + NH4(+) + pyruvate | intracellular | 4.4.1.8 | SpiBuddy_2210 | -
MNXR3495_i: 5-Methyltetrahydrofolate:L-homocysteine S-methyltransferase | L-methionine zwitterion + (6S)-5,6,7,8-tetrahydrofolate <-> homocysteine zwitterion + 5-methyltetrahydrofolate(2-) | intracellular | 2.1.1.13, 2.1.1.14 | SpiBuddy_0034 | -
MNXR30666_i: O-acetyl-L-homoserine:hydrogen sulfide S-(3-amino-3-carboxypropyl)transferase | O-acetyl-L-homoserine zwitterion + hydrogen sulfide <-> homocysteine zwitterion + acetate | intracellular | 2.5.1.49, 4.2.99.10, 4.2.99.8 | SpiBuddy_1731 | -
MNXR30965_i: O3-acetyl-L-serine:hydrogen-sulfide 2-amino-2-carboxyethyltransferase | acetate + L-cysteine zwitterion <-> O-acetyl-L-serine zwitterion + hydrogen sulfide | intracellular | 2.5.1.47, 2.5.1.49, 2.5.1.65, 4.2.99.8 | SpiBuddy_1746 | -
MNXR4808_i: acetyl-CoA:L-serine O-acetyltransferase | CoA + O-acetyl-L-serine zwitterion <-> acetyl-CoA(4-) + L-serine | intracellular | 2.3.1.30 | SpiBuddy_1983 | -
MNXR4815_i: L-Serine hydro-lyase | 2-aminoacrylic acid + H2O <-> L-serine | intracellular | 4.3.1.17 | SpiBuddy_0040 | -
MNXR32753_i: L-Cysteine hydrogen-sulfide-lyase (deaminating; pyruvate-forming) | H2O + L-cysteine zwitterion <-> H(+) + NH4(+) + pyruvate + hydrogen sulfide | intracellular | 4.1.99.1, 4.4.1.1, 4.4.1.8 | SpiBuddy_2210 | -
MNXR1351_i: L-Cystine L-Cysteine-lyase (deaminating) | H2O + L-cystine zwitterion <-> NH4(+) + pyruvate + 3-disulfanyl-L-alanine zwitterion | intracellular | 4.4.1.1, 4.4.1.8 | SpiBuddy_2210 | -
MNXR14935_i: O-acetyl-L-homoserine acetate-lyase (L-homocysteine forming) | H(+) + thioredoxin + trioxidosulfanidosulfate(1-) + O-acetyl-L-homoserine zwitterion <-> homocysteine zwitterion + thioredoxin disulfide + acetate + HSO(3)(-) | intracellular | 2.5.1.49 | SpiBuddy_1731 | -
MNXR2929_i: S-Adenosyl-L-methionine:L-homocysteine S-methyltransferase | H(+) + S-adenosyl-L-homocysteine + L-methionine zwitterion <-> homocysteine zwitterion + S-adenosyl-L-methionine | intracellular | 2.1.1.-, 2.1.1.10 | SpiBuddy_0034 | -
MNXR3487_i: ATP:L-methionine S-adenosyltransferase | H2O + ATP + L-methionine zwitterion <-> diphosphate(3-) + S-adenosyl-L-methionine + phosphate | intracellular | 2.5.1.6 | SpiBuddy_0011 | -
MNXR59724_i: S-Adenosyl-L-methionine:DNA (cytosine-5-)-methyltransferase | H(+) + a DNA 5-methylcytosine + S-adenosyl-L-homocysteine <-> DNA-Cytosines + S-adenosyl-L-methionine | intracellular | 2.1.1.37 | SpiBuddy_1485 or SpiBuddy_2618 | -
MNXR949_i: Trimethylaminoacetate:L-homosysteine S-methyltransferase | homocysteine zwitterion + betaine <-> N,N-dimethylglycine zwitterion + L-methionine zwitterion | intracellular | 2.1.1.5 | SpiBuddy_0034 | -
MNXR7613_i: 5-Methyltetrahydropteroyltri-L-glutamate:L-homocysteine S-methyltransferase | homocysteine zwitterion + 5-methyltetrahydropteroyltri-L-glutamate(4-) <-> tetrahydropteroyltri-L-glutamate(4-) + L-methionine zwitterion | intracellular | 2.1.1.14 | SpiBuddy_0034 | -
MNXR579_i: S-Adenosyl-L-homocysteine homocysteinylribohydrolase | adenine + S-(5-deoxy-D-ribos-5-yl)-L-homocysteine zwitterion <-> S-adenosyl-L-homocysteine + H2O | intracellular | 3.2.2.9 | SpiBuddy_2071 | -
MNXR31786_i: L-cysteate:2-oxoglutarate aminotransferase | 2-oxoglutarate + L-cysteate(1-) <-> 3-sulfonatopyruvate(2-) + L-glutamate | intracellular | 2.6.1.1 | SpiBuddy_2026 | -
MNXR54915_i: 3-sulfino-L-alanine:2-oxoglutarate aminotransferase | 2-oxoglutarate + 3-sulfino-L-alanine <-> 3-sulfinyl-pyruvate + L-glutamate | intracellular | 2.6.1.-, 2.6.1.1 | SpiBuddy_2026 | -
MNXR30967_i: L-Cysteine:2-oxoglutarate aminotransferase | 2-oxoglutarate + L-cysteine zwitterion <-> 3-mercaptopyruvate + L-glutamate | intracellular | 2.6.1.1, 2.6.1.3 | SpiBuddy_2026 | -
MNXR1357_i: L-cysteine:2-oxoglutarate aminotransferase | 2-oxoglutarate + L-cysteine zwitterion <-> 3-mercaptopyruvate + glutamate(1-) | intracellular | 2.6.1.1 | SpiBuddy_2026 | -